Fatty acid synthesis in Fusobacterium necrophorum subsp funduliforme ATCC 51357
Subsystem of AGORA2 Fusobacterium necrophorum subsp funduliforme ATCC 51357, a genome-scale metabolic model of Fusobacterium necrophorum subsp funduliforme ATCC 51357, version 2.01. It holds 99 reactions and 12 genes.

reaction | equation | compartment | EC | gene rule | PMID
ECOAH1R: 3-hydroxyacyl-CoA ((R)-3-hydroxybutanoyl-CoA) | (R)-3-hydroxybutanoyl-CoA(4-) ⇌ crotonoyl-CoA(4-) + H2O | cytosol | 4.2.1.55 | HMPREF1049_RS00290 or HMPREF1049_RS00320 or HMPREF1049_RS00285 or HMPREF1049_RS03410 or HMPREF1049_RS04640 | -
ECOAH1: 3-hydroxyacyl-CoA dehydratase (3-hydroxybutanoyl-CoA) | (S)-3-hydroxybutanoyl-CoA(4-) ⇌ crotonoyl-CoA(4-) + H2O | cytosol | 4.2.1.17 | - | -
FACOAL140i: Fatty-Acid- Coenzyme A Ligase (Tetradecanoate) | ATP + CoA + tetradecanoate (n-C14:0) → AMP + Diphosphate + Tetradecanoyl-CoA (n-C14:0CoA) | cytosol | 6.2.1.3 | HMPREF1049_RS08355 or HMPREF1049_RS07320 | -
FACOAL160i: C160 Fatty Acid Activation | ATP + CoA + Hexadecanoate (n-C16:0) → AMP + Palmitoyl-CoA (n-C16:0CoA) + Diphosphate | cytosol | 6.2.1.3 | HMPREF1049_RS08355 or HMPREF1049_RS07320 | -
FACOAL161: Fatty-Acid- Coenzyme A Ligase (Hexadecenoate) | ATP + CoA + Hexadecenoate (n-C16:1) ⇌ AMP + Hexadecenoyl-CoA (n-C16:1CoA) + Diphosphate | cytosol | - | HMPREF1049_RS07320 or HMPREF1049_RS08355 | -
FACOAL180i: C180 Fatty Acid Activation | ATP + CoA + octadecanoate (n-C18:0) → AMP + Diphosphate + Stearoyl-CoA (n-C18:0CoA) | cytosol | 6.2.1.3 | HMPREF1049_RS07320 or HMPREF1049_RS08355 | -
FACOAL181i: C181 Fatty Acid Activation | ATP + CoA + octadecenoate (n-C18:1) → AMP + Octadecenoyl-CoA (n-C18:1CoA) + Diphosphate | cytosol | 6.2.1.3 | HMPREF1049_RS07320 or HMPREF1049_RS08355 | -
FACOALAI15: fatty-acid--CoA ligase (ANTEISO15) | ATP + CoA + Fatty acid (Anteiso-C15:0) ⇌ fa4coa,Anteiso-C15:0 CoA Anteisopentadecanoyl-CoA + AMP + Diphosphate | cytosol | 6.2.1.3 | HMPREF1049_RS08355 or HMPREF1049_RS07320 | -
FACOALAI17: fatty-acid--CoA ligase (ANTEISO17) | ATP + CoA + Fatty acid (Anteiso-C17:0) ⇌ fa12coa,Anteiso-C17:0 CoA Anteisoheptadecanoyl-CoA + AMP + Diphosphate | cytosol | 6.2.1.3 | HMPREF1049_RS08355 or HMPREF1049_RS07320 | -
FACOALI14: fatty-acid--CoA ligase (ISO14) | ATP + CoA + Fatty acid (Iso-C14:0) ⇌ AMP + fa1coa,Iso-C14:0 CoA Isotetradecanoyl-CoA + Diphosphate | cytosol | 6.2.1.3 | HMPREF1049_RS08355 or HMPREF1049_RS07320 | -
FACOALI15: fatty-acid--CoA ligase (ISO15) | ATP + CoA + Fatty acid (Iso-C15:0) ⇌ AMP + fa3coa,Iso-C15:0 CoA Isopentadecanoyl-CoA + Diphosphate | cytosol | 6.2.1.3 | HMPREF1049_RS07320 or HMPREF1049_RS08355 | -
FACOALI16: fatty-acid--CoA ligase (ISO16) | ATP + CoA + Fatty acid (iso-C16:0) ⇌ AMP + fa6coa,Iso-C16:0 CoA Isohexadecanoyl-CoA + Diphosphate | cytosol | 6.2.1.3 | HMPREF1049_RS08355 or HMPREF1049_RS07320 | -
FACOALI17: fatty-acid--CoA ligase (ISO17) | ATP + CoA + Fatty acid (Iso-C17:0) ⇌ AMP + fa11coa, Iso-C17:0 CoA Isoheptadecanoyl-CoA + Diphosphate | cytosol | 6.2.1.3 | HMPREF1049_RS08355 or HMPREF1049_RS07320 | -
HACD1: 3-hydroxyacyl-CoA dehydrogenase (acetoacetyl-CoA) | Acetoacetyl-CoA + H+ + NADH ⇌ (S)-3-hydroxybutanoyl-CoA(4-) + NAD+ | cytosol | 1.1.1.35 | unknown gene and HMPREF1049_RS04635 | -
HACD2: 3-hydroxyacyl-CoA dehydrogenase (3-oxohexanoyl-CoA) | 3-Oxohexanoyl-CoA + H+ + NADH ⇌ (S)-3-Hydroxyhexanoyl-CoA + NAD+ | cytosol | 1.1.1.35 | unknown gene and HMPREF1049_RS04635 | -
HACD3: 3-hydroxyacyl-CoA dehydrogenase (3-oxooctanoyl-CoA) | 3-Oxooctanoyl-CoA + H+ + NADH ⇌ (S)-3-Hydroxyoctanoyl-CoA + NAD+ | cytosol | 1.1.1.35 | unknown gene and HMPREF1049_RS04635 | -
HACD4: 3-hydroxyacyl-CoA dehydrogenase (3-oxodecanoyl-CoA) | 3-Oxodecanoyl-CoA + H+ + NADH ⇌ (S)-3-Hydroxydecanoyl-CoA + NAD+ | cytosol | 1.1.1.35 | HMPREF1049_RS04635 and unknown gene | -
HACD5: 3-hydroxyacyl-CoA dehydrogenase (3-oxododecanoyl-CoA) | 3-Oxododecanoyl-CoA + H+ + NADH ⇌ (S)-3-Hydroxydodecanoyl-CoA + NAD+ | cytosol | 1.1.1.35 | HMPREF1049_RS04635 and unknown gene | -
HACD6: 3-hydroxyacyl-CoA dehydrogenase (3-oxotetradecanoyl-CoA) | 3-Oxotetradecanoyl-CoA + H+ + NADH ⇌ (S)-3-Hydroxytetradecanoyl-CoA + NAD+ | cytosol | 1.1.1.35 | HMPREF1049_RS04635 and unknown gene | -
HACD7: 3-hydroxyacyl-CoA dehydrogenase (3-oxohexadecanoyl-CoA) | 3-oxopalmitoyl-CoA(4-) + H+ + NADH ⇌ (S)-3-Hydroxyhexadecanoyl-CoA + NAD+ | cytosol | 1.1.1.35 | unknown gene and HMPREF1049_RS04635 | -
HACD9: 3-hydroxyacyl-CoA dehydrogenase (2-Methylacetoacetyl-CoA) | (2S,3S)-3-hydroxy-2-methylbutanoyl-CoA(4-) + NAD+ ⇌ 2-methylacetoacetyl-CoA(4-) + H+ + NADH | cytosol | 1.1.1.35 | HMPREF1049_RS04635 and unknown gene | -
HADPCOADH3: 3-hydroxyadipyl-CoA dehydrogenase (NADH) | (3S)-3-Hydroxyadipyl-CoA + NAD+ → H+ + NADH + 3-Oxoadipyl-CoA | cytosol | 1.1.1.35 | HMPREF1049_RS04635 and unknown gene | -
3HAD10M12: 10-methyl-3-hydroxy-dodecanoyl-ACP hydro-lyase | 10-methyl-3-hydroxy-dodecanoyl-ACP → 10-methyl-trans-dodec-2-enoyl-ACP + H2O | cytosol | 4.2.1.59 | - | -
EAR10M12: 10mtddec2eACP[c][e]:nad[c]P+ oxidoreductase (A-specific) | 10-methyl-trans-dodec-2-enoyl-ACP + H+ + NADPH → 10-methyl-dodecanoyl-ACP + NADP+ | cytosol | 1.3.1.10 | - | -
3OAS10M12: 10-methyl-dodecanoyl-ACPmalonyl-[acyl-carrier-protein] C-acyltransferase (decarboxylating) | 10-methyl-dodecanoyl-ACP + H+ + Malonyl-[acyl-carrier protein] → 12-methyl-3-oxo-tetra-decanoyl-ACP + acyl carrier protein + CO2 | cytosol | 2.3.1.41 | HMPREF1049_RS05880 and HMPREF1049_RS05895 | -
3OAR12M14: 12-methyl-3-oxo-tetra-decanoyl-ACPNADP+ oxidoreductase | 12-methyl-3-oxo-tetra-decanoyl-ACP + H+ + NADPH ⇌ 12-methyl-3-hydroxy-tetra-decanoyl-ACP + NADP+ | cytosol | 1.1.1.100 | HMPREF1049_RS06925 or HMPREF1049_RS02315 | -
3HAD12M14: 12-methyl-3-hydroxy-tetra-decanoyl-ACP hydro-lyase | 12-methyl-3-hydroxy-tetra-decanoyl-ACP → 12-methyl-trans-tetra-dec-2-enoyl-ACP + H2O | cytosol | 4.2.1.59 | - | -
EAR12M14x: 12-methyl-trans-tetra-dec-2-enoyl-ACPNAD+ oxidoreductase (A-specific) | 12-methyl-trans-tetra-dec-2-enoyl-ACP + H+ + NADH → 12-methyl-tetra-decanoyl-ACP + NAD+ | cytosol | 1.3.1.9 | - | -
3OAS12M14: 12-methyl-tetra-decanoyl-ACPmalonyl-[acyl-carrier-protein] C-acyltransferase (decarboxylating) | 12-methyl-tetra-decanoyl-ACP + H+ + Malonyl-[acyl-carrier protein] → 14-methyl-3-oxo-hexa-decanoyl-ACP + acyl carrier protein + CO2 | cytosol | 2.3.1.41 | HMPREF1049_RS05880 and HMPREF1049_RS05895 | -
3OAR14M16: 14-methyl-3-oxo-hexa-decanoyl-ACPNADP+ oxidoreductase | 14-methyl-3-oxo-hexa-decanoyl-ACP + H+ + NADPH ⇌ 14-methyl-3-hydroxy-hexa-decanoyl-ACP + NADP+ | cytosol | 1.1.1.100 | HMPREF1049_RS02315 or HMPREF1049_RS06925 | -
3HAD14M16: 14-methyl-3-hydroxy-hexa-decanoyl-ACP hydro-lyase | 14-methyl-3-hydroxy-hexa-decanoyl-ACP → 14-methyl-trans-hexa-dec-2-enoyl-ACP + H2O | cytosol | 4.2.1.59 | - | -
EAR14M16: 14mtpalm2eACP[c][e]:nad[c]P+ oxidoreductase (A-specific) | 14-methyl-trans-hexa-dec-2-enoyl-ACP + H+ + NADPH → 14-methyl-hexa-decanoyl-ACP + NADP+ | cytosol | 1.3.1.10 | - | -
FAS140ACPrev: Fatty-acyl-ACP synthase (n-C14:0ACP), reversed | acyl carrier protein + CO2 + H2O + Myristoyl-ACP (n-C14:0ACP) + 2 NADP+ → Dodecanoyl-ACP (n-C12:0ACP) + 3 H+ + Malonyl-[acyl-carrier protein] + 2 NADPH | cytosol | - | - | -
3OAS140: 3-oxoacyl-[acyl-carrier-protein] synthase (n-C14:0) | Dodecanoyl-ACP (n-C12:0ACP) + H+ + Malonyl-[acyl-carrier protein] → 3-Oxotetradecanoyl-[acyl-carrier protein] + acyl carrier protein + CO2 | cytosol | 2.3.1.41 | HMPREF1049_RS05895 and HMPREF1049_RS05880 | -
3OAR140: 3-oxoacyl-[acyl-carrier-protein] reductase (n-C14:0) | 3-Oxotetradecanoyl-[acyl-carrier protein] + H+ + NADPH ⇌ (R)-3-Hydroxytetradecanoyl-[acyl-carrier protein] + NADP+ | cytosol | 1.1.1.100 | HMPREF1049_RS02315 or HMPREF1049_RS06925 | -
3OAS100: 3-oxoacyl-[acyl-carrier-protein] synthase (n-C10:0) | H+ + Malonyl-[acyl-carrier protein] + Octanoyl-ACP (n-C8:0ACP) → 3-Oxodecanoyl-[acyl-carrier protein] + acyl carrier protein + CO2 | cytosol | 2.3.1.41 | HMPREF1049_RS05895 and HMPREF1049_RS05880 | -
3OAR100: 3-oxoacyl-[acyl-carrier-protein] reductase (n-C10:0) | 3-Oxodecanoyl-[acyl-carrier protein] + H+ + NADPH ⇌ (R)-3-Hydroxydecanoyl-[acyl-carrier protein] + NADP+ | cytosol | 1.1.1.100 | HMPREF1049_RS02315 or HMPREF1049_RS06925 | -
3OAS10M11: 10-methyl-undecanoyl-ACPmalonyl-[acyl-carrier-protein] C-acyltransferase (decarboxylating) | 10-methyl-undecanoyl-ACP + H+ + Malonyl-[acyl-carrier protein] → 12-methyl-3-oxo-tridecanoyl-ACP + acyl carrier protein + CO2 | cytosol | 2.3.1.41 | HMPREF1049_RS05880 and HMPREF1049_RS05895 | -
3OAR12M13: 12-methyl-3-oxo-tridecanoyl-ACPNADP+ oxidoreductase | 12-methyl-3-oxo-tridecanoyl-ACP + H+ + NADPH ⇌ 12-methyl-3-hydroxy-tridecanoyl-ACP + NADP+ | cytosol | 1.1.1.100 | HMPREF1049_RS02315 or HMPREF1049_RS06925 | -
3OAS11M12: 11-methyl-dodecanoyl-ACPmalonyl-[acyl-carrier-protein] C-acyltransferase (decarboxylating) | 11-methyl-dodecanoyl-ACP + H+ + Malonyl-[acyl-carrier protein] → 13-methyl-3-oxo-tetra-decanoyl-ACP + acyl carrier protein + CO2 | cytosol | 2.3.1.41 | HMPREF1049_RS05880 and HMPREF1049_RS05895 | -
3OAR13M14: 13-methyl-3-oxo-tetra-decanoyl-ACPNADP+ oxidoreductase | 13-methyl-3-oxo-tetra-decanoyl-ACP + H+ + NADPH ⇌ 13-methyl-3-hydroxy-tetra-decanoyl-ACP + NADP+ | cytosol | 1.1.1.100 | HMPREF1049_RS06925 or HMPREF1049_RS02315 | -
3HAD13M14: 13-methyl-3-hydroxy-tetra-decanoyl-ACP hydro-lyase | 13-methyl-3-hydroxy-tetra-decanoyl-ACP → 13-methyl-trans-tetra-dec-2-enoyl-ACP + H2O | cytosol | 4.2.1.59 | - | -
EAR13M14x: 13-methyl-trans-tetra-dec-2-enoyl-ACPNAD+ oxidoreductase (A-specific) | 13-methyl-trans-tetra-dec-2-enoyl-ACP + H+ + NADH → 13-methyl-tetra-decanoyl-ACP + NAD+ | cytosol | 1.3.1.9 | - | -
3OAS13M14: 13-methyl-tetra-decanoyl-ACPmalonyl-[acyl-carrier-protein] C-acyltransferase (decarboxylating) | 13-methyl-tetra-decanoyl-ACP + H+ + Malonyl-[acyl-carrier protein] → 15-methyl-3-oxo-hexa-decanoyl-ACP + acyl carrier protein + CO2 | cytosol | 2.3.1.41 | HMPREF1049_RS05895 and HMPREF1049_RS05880 | -
3OAR15M16: 15-methyl-3-oxo-hexa-decanoyl-ACPNADP+ oxidoreductase | 15-methyl-3-oxo-hexa-decanoyl-ACP + H+ + NADPH ⇌ 15-methyl-3-hydroxy-hexa-decanoyl-ACP + NADP+ | cytosol | 1.1.1.100 | HMPREF1049_RS02315 or HMPREF1049_RS06925 | -
3HAD15M16: 15-methyl-3-hydroxy-hexa-decanoyl-ACP hydro-lyase | 15-methyl-3-hydroxy-hexa-decanoyl-ACP → 15-methyl-trans-hexa-dec-2-enoyl-ACP + H2O | cytosol | 4.2.1.59 | - | -
EAR15M16: 15mtpalm2eACP[c][e]:nad[c]P+ oxidoreductase (A-specific) | 15-methyl-trans-hexa-dec-2-enoyl-ACP + H+ + NADPH → 15-methyl-hexa-decanoyl-ACP + NADP+ | cytosol | 1.3.1.10 | - | -
3OAS120: 3-oxoacyl-[acyl-carrier-protein] synthase (n-C12:0) | Decanoyl-ACP (n-C10:0ACP) + H+ + Malonyl-[acyl-carrier protein] → 3-Oxododecanoyl-[acyl-carrier protein] + acyl carrier protein + CO2 | cytosol | 2.3.1.41 | HMPREF1049_RS05880 and HMPREF1049_RS05895 | -
3OAR120: 3-oxoacyl-[acyl-carrier-protein] reductase (n-C12:0) | 3-Oxododecanoyl-[acyl-carrier protein] + H+ + NADPH ⇌ (R)-3-Hydroxydodecanoyl-[acyl-carrier protein] + NADP+ | cytosol | 1.1.1.100 | HMPREF1049_RS02315 or HMPREF1049_RS06925 | -
3OAS12M13: 12-methyl-tridecanoyl-ACPmalonyl-[acyl-carrier-protein] C-acyltransferase (decarboxylating) | 12-methyl-tridecanoyl-ACP + H+ + Malonyl-[acyl-carrier protein] → 14-methyl-3-oxo-pentadecanoyl-ACP + acyl carrier protein + CO2 | cytosol | 2.3.1.41 | HMPREF1049_RS05895 and HMPREF1049_RS05880 | -
3OAR14M15: 14-methyl-3-oxo-pentadecanoyl-ACPNADP+ oxidoreductase | 14-methyl-3-oxo-pentadecanoyl-ACP + H+ + NADPH ⇌ 14-methyl-3-hydroxy-pentadecanoyl-ACP + NADP+ | cytosol | 1.1.1.100 | HMPREF1049_RS02315 or HMPREF1049_RS06925 | -
3OAS160: 3-oxoacyl-[acyl-carrier-protein] synthase (n-C16:0) | H+ + Malonyl-[acyl-carrier protein] + Myristoyl-ACP (n-C14:0ACP) → 3-Oxohexadecanoyl-[acyl-carrier protein] + acyl carrier protein + CO2 | cytosol | 2.3.1.41 | HMPREF1049_RS05895 and HMPREF1049_RS05880 | -
3OAR160: 3-oxoacyl-[acyl-carrier-protein] reductase (n-C16:0) | 3-Oxohexadecanoyl-[acyl-carrier protein] + H+ + NADPH ⇌ R-3-hydroxypalmitoyl-[acyl-carrier protein] + NADP+ | cytosol | 1.1.1.100 | HMPREF1049_RS02315 or HMPREF1049_RS06925 | -
3OAS180: 3-oxoacyl-[acyl-carrier-protein] synthase (n-C18:0) | H+ + Malonyl-[acyl-carrier protein] + Palmitoyl-ACP (n-C16:0ACP) → 3-Oxooctadecanoyl-[acyl-carrier protein] + acyl carrier protein + CO2 | cytosol | 2.3.1.41 | HMPREF1049_RS05895 and HMPREF1049_RS05880 | -
3OAR180: 3-oxoacyl-[acyl-carrier-protein] reductase (n-C18:0) | 3-Oxooctadecanoyl-[acyl-carrier protein] + H+ + NADPH ⇌ (R)-3-Hydroxyoctadecanoyl-[acyl-carrier protein] + NADP+ | cytosol | 1.1.1.100 | HMPREF1049_RS06925 or HMPREF1049_RS02315 | -
3OAS2M3: 2-methylpropionyl-ACPmalonyl-[acyl-carrier-protein] C-acyltransferase (decarboxylating) | 2-methylpropionyl-ACP,isobutyryl-ACP + H+ + Malonyl-[acyl-carrier protein] → 4-methyl-3-oxo-pentanoyl-ACP + acyl carrier protein + CO2 | cytosol | 2.3.1.41 | HMPREF1049_RS05895 and HMPREF1049_RS05880 | -
3OAR4M5: 4-methyl-3-oxo-pentanoyl-ACPNADP+ oxidoreductase | 4-methyl-3-oxo-pentanoyl-ACP + H+ + NADPH ⇌ 4-methyl-3-hydroxy-pentanoyl-ACP + NADP+ | cytosol | 1.1.1.100 | HMPREF1049_RS06925 or HMPREF1049_RS02315 | -
3OAS3M4: 3-methylbutanoyl-ACPmalonyl-[acyl-carrier-protein] C-acyltransferase (decarboxylating) | 3-methylbutanoyl-ACP,isovaleryl-ACP + H+ + Malonyl-[acyl-carrier protein] → 5-methyl-3-oxo-hexanoyl-ACP + acyl carrier protein + CO2 | cytosol | 2.3.1.41 | HMPREF1049_RS05880 and HMPREF1049_RS05895 | -
3OAR5M6: 5-methyl-3-oxo-hexanoyl-ACPNADP+ oxidoreductase | 5-methyl-3-oxo-hexanoyl-ACP + H+ + NADPH ⇌ 5-methyl-3-hydroxy-hexanoyl-ACP + NADP+ | cytosol | 1.1.1.100 | HMPREF1049_RS06925 or HMPREF1049_RS02315 | -
3HAD5M6: 5-methyl-3-hydroxy-hexanoyl-ACP hydro-lyase | 5-methyl-3-hydroxy-hexanoyl-ACP → 5-methyl-trans-hex-2-enoyl-ACP + H2O | cytosol | 4.2.1.59 | - | -
EAR5M6: 5mthex2eACP[c][e]:nad[c]P+ oxidoreductase (A-specific) | 5-methyl-trans-hex-2-enoyl-ACP + H+ + NADPH → 5-methyl-hexanoyl-ACP + NADP+ | cytosol | 1.3.1.10 | - | -
3OAS5M6: 5-methyl-hexanoyl-ACPmalonyl-[acyl-carrier-protein] C-acyltransferase (decarboxylating) | 5-methyl-hexanoyl-ACP + H+ + Malonyl-[acyl-carrier protein] → 7-methyl-3-oxo-octanoyl-ACP + acyl carrier protein + CO2 | cytosol | 2.3.1.41 | HMPREF1049_RS05880 and HMPREF1049_RS05895 | -
3OAR7M8: 7-methyl-3-oxo-octanoyl-ACPNADP+ oxidoreductase | 7-methyl-3-oxo-octanoyl-ACP + H+ + NADPH ⇌ 7-methyl-3-hydroxy-octanoyl-ACP + NADP+ | cytosol | 1.1.1.100 | HMPREF1049_RS06925 or HMPREF1049_RS02315 | -
3HAD7M8: 7-methyl-3-hydroxy-octanoyl-ACP hydro-lyase | 7-methyl-3-hydroxy-octanoyl-ACP → 7-methyl-trans-oct-2-enoyl-ACP + H2O | cytosol | 4.2.1.59 | - | -
EAR7M8: 7mtoct2eACP[c][e]:nad[c]P+ oxidoreductase (A-specific) | 7-methyl-trans-oct-2-enoyl-ACP + H+ + NADPH → 7-methyl-octanoyl-ACP + NADP+ | cytosol | 1.3.1.10 | - | -
3OAS7M8: 7-methyl-octanoyl-ACPmalonyl-[acyl-carrier-protein] C-acyltransferase (decarboxylating) | 7-methyl-octanoyl-ACP + H+ + Malonyl-[acyl-carrier protein] → 9-methyl-3-oxo-decanoyl-ACP + acyl carrier protein + CO2 | cytosol | 2.3.1.41 | HMPREF1049_RS05880 and HMPREF1049_RS05895 | -
3OAR9M10: 9-methyl-3-oxo-decanoyl-ACPNADP+ oxidoreductase | 9-methyl-3-oxo-decanoyl-ACP + H+ + NADPH ⇌ 9-methyl-3-hydroxy-decanoyl-ACP + NADP+ | cytosol | 1.1.1.100 | HMPREF1049_RS02315 or HMPREF1049_RS06925 | -
3HAD9M10: 9-methyl-3-hydroxy-decanoyl-ACP hydro-lyase | 9-methyl-3-hydroxy-decanoyl-ACP → 9-methyl-trans-dec-2-enoyl-ACP + H2O | cytosol | 4.2.1.59 | - | -
EAR9M10x: 9-methyl-trans-dec-2-enoyl-ACPNAD+ oxidoreductase (A-specific) | 9-methyl-trans-dec-2-enoyl-ACP + H+ + NADH → 9-methyl-decanoyl-ACP + NAD+ | cytosol | 1.3.1.9 | - | -
3OAS9M10: 9-methyl-decanoyl-ACPmalonyl-[acyl-carrier-protein] C-acyltransferase (decarboxylating) | 9-methyl-decanoyl-ACP + H+ + Malonyl-[acyl-carrier protein] → 11-methyl-3-oxo-dodecanoyl-ACP + acyl carrier protein + CO2 | cytosol | 2.3.1.41 | HMPREF1049_RS05880 and HMPREF1049_RS05895 | -
3OAR11M12: 11-methyl-3-oxo-dodecanoyl-ACPNADP+ oxidoreductase | 11-methyl-3-oxo-dodecanoyl-ACP + H+ + NADPH ⇌ 11-methyl-3-hydroxy-dodecanoyl-ACP + NADP+ | cytosol | 1.1.1.100 | HMPREF1049_RS06925 or HMPREF1049_RS02315 | -
3HAD11M12: 11-methyl-3-hydroxy-dodecanoyl-ACP hydro-lyase | 11-methyl-3-hydroxy-dodecanoyl-ACP → 11-methyl-trans-dodec-2-enoyl-ACP + H2O | cytosol | 4.2.1.59 | - | -
EAR11M12: 11mtddec2eACP[c][e]:nad[c]P+ oxidoreductase (A-specific) | 11-methyl-trans-dodec-2-enoyl-ACP + H+ + NADPH → 11-methyl-dodecanoyl-ACP + NADP+ | cytosol | 1.3.1.10 | - | -
3OAS4M3O6: 4-methyl-3-oxo-hexanoyl-ACPmalonyl-[acyl-carrier-protein] C-acyltransferase (decarboxylating) | 2-methylbutanoyl-ACP,2-methylbutyryl-ACP + H+ + Malonyl-[acyl-carrier protein] → 4-methyl-3-oxo-hexanoyl-ACP + acyl carrier protein + CO2 | cytosol | 2.3.1.41 | HMPREF1049_RS05895 and HMPREF1049_RS05880 | -
3OAR4M6: 4-methyl-3-oxo-hexanoyl-ACPNADP+ oxidoreductase | 4-methyl-3-oxo-hexanoyl-ACP + H+ + NADPH ⇌ 4-methyl-3-hydroxy-hexanoyl-ACP + NADP+ | cytosol | 1.1.1.100 | HMPREF1049_RS06925 or HMPREF1049_RS02315 | -
3HAD4M6: 4-methyl-3-hydroxy-hexanoyl-ACP hydro-lyase | 4-methyl-3-hydroxy-hexanoyl-ACP → 4-methyl-trans-hex-2-enoyl-ACP + H2O | cytosol | 4.2.1.59 | - | -
EAR4M6: 4mthex2eACP[c][e]:nad[c]P+ oxidoreductase (A-specific) | 4-methyl-trans-hex-2-enoyl-ACP + H+ + NADPH → 4-methyl-hexanoyl-ACP + NADP+ | cytosol | 1.3.1.10 | - | -
3OAS4M6: 4-methyl-hexanoyl-ACPmalonyl-[acyl-carrier-protein] C-acyltransferase (decarboxylating) | 4-methyl-hexanoyl-ACP + H+ + Malonyl-[acyl-carrier protein] → 6-methyl-3-oxo-octanoyl-ACP + acyl carrier protein + CO2 | cytosol | 2.3.1.41 | HMPREF1049_RS05880 and HMPREF1049_RS05895 | -
3OAR6M8: 6-methyl-3-oxo-octanoyl-ACPNADP+ oxidoreductase | 6-methyl-3-oxo-octanoyl-ACP + H+ + NADPH ⇌ 6-methyl-3-hydroxy-octanoyl-ACP + NADP+ | cytosol | 1.1.1.100 | HMPREF1049_RS02315 or HMPREF1049_RS06925 | -
3HAD6M8: 6-methyl-3-hydroxy-octanoyl-ACP hydro-lyase | 6-methyl-3-hydroxy-octanoyl-ACP → 6-methyl-trans-oct-2-enoyl-ACP + H2O | cytosol | 4.2.1.59 | - | -
EAR6M8x: 6-methyl-trans-oct-2-enoyl-ACPNAD+ oxidoreductase (A-specific) | 6-methyl-trans-oct-2-enoyl-ACP + H+ + NADH → 6-methyl-octanoyl-ACP + NAD+ | cytosol | 1.3.1.9 | - | -
3OAS6M8: 6-methyl-octanoyl-ACPmalonyl-[acyl-carrier-protein] C-acyltransferase (decarboxylating) | 6-methyl-octanoyl-ACP + H+ + Malonyl-[acyl-carrier protein] → 8-methyl-3-oxo-decanoyl-ACP + acyl carrier protein + CO2 | cytosol | 2.3.1.41 | HMPREF1049_RS05880 and HMPREF1049_RS05895 | -
3OAR8M10: 8-methyl-3-oxo-decanoyl-ACPNADP+ oxidoreductase | 8-methyl-3-oxo-decanoyl-ACP + H+ + NADPH ⇌ 8-methyl-3-hydroxy-decanoyl-ACP + NADP+ | cytosol | 1.1.1.100 | HMPREF1049_RS06925 or HMPREF1049_RS02315 | -
3HAD8M10: 8-methyl-3-hydroxy-decanoyl-ACP hydro-lyase | 8-methyl-3-hydroxy-decanoyl-ACP → 8-methyl-trans-dec-2-enoyl-ACP + H2O | cytosol | 4.2.1.59 | - | -
EAR8M10x: 8-methyl-trans-dec-2-enoyl-ACPNAD+ oxidoreductase (A-specific) | 8-methyl-trans-dec-2-enoyl-ACP + H+ + NADH → 8-methyl-decanoyl-ACP + NAD+ | cytosol | 1.3.1.9 | - | -
3OAS8M10: 8-methyl-decanoyl-ACPmalonyl-[acyl-carrier-protein] C-acyltransferase (decarboxylating) | 8-methyl-decanoyl-ACP + H+ + Malonyl-[acyl-carrier protein] → 10-methyl-3-oxo-dodecanoyl-ACP + acyl carrier protein + CO2 | cytosol | 2.3.1.41 | HMPREF1049_RS05880 and HMPREF1049_RS05895 | -
3OAR10M12: 10-methyl-3-oxo-dodecanoyl-ACPNADP+ oxidoreductase | 10-methyl-3-oxo-dodecanoyl-ACP + H+ + NADPH ⇌ 10-methyl-3-hydroxy-dodecanoyl-ACP + NADP+ | cytosol | 1.1.1.100 | HMPREF1049_RS02315 or HMPREF1049_RS06925 | -
3OAS4M5: 4-methyl-pentanoyl-ACPmalonyl-[acyl-carrier-protein] C-acyltransferase (decarboxylating) | 4-methyl-pentanoyl-ACP + H+ + Malonyl-[acyl-carrier protein] → 6-methyl-3-oxo-heptanoyl-ACP + acyl carrier protein + CO2 | cytosol | 2.3.1.41 | HMPREF1049_RS05895 and HMPREF1049_RS05880 | -
3OAR6M7: 6-methyl-3-oxo-heptanoyl-ACPNADP+ oxidoreductase | 6-methyl-3-oxo-heptanoyl-ACP + H+ + NADPH ⇌ 6-methyl-3-hydroxy-heptanoyl-ACP + NADP+ | cytosol | 1.1.1.100 | HMPREF1049_RS06925 or HMPREF1049_RS02315 | -
3OAS60: 3-oxoacyl-[acyl-carrier-protein] synthase (n-C6:0) | Butyryl-ACP (n-C4:0ACP) + H+ + Malonyl-[acyl-carrier protein] → 3-Oxohexanoyl-[acyl-carrier protein] + acyl carrier protein + CO2 | cytosol | 2.3.1.41 | HMPREF1049_RS05895 and HMPREF1049_RS05880 | -
3OAR60: 3-oxoacyl-[acyl-carrier-protein] reductase (n-C6:0) | 3-Oxohexanoyl-[acyl-carrier protein] + H+ + NADPH ⇌ (R)-3-Hydroxyhexanoyl-[acyl-carrier protein] + NADP+ | cytosol | 1.1.1.100 | HMPREF1049_RS06925 or HMPREF1049_RS02315 | -
3OAS6M7: 6-methyl-heptanoyl-ACPmalonyl-[acyl-carrier-protein] C-acyltransferase (decarboxylating) | 6-methyl-heptanoyl-ACP + H+ + Malonyl-[acyl-carrier protein] → 8-methyl-3-oxo-nonanoyl-ACP + acyl carrier protein + CO2 | cytosol | 2.3.1.41 | HMPREF1049_RS05880 and HMPREF1049_RS05895 | -
3OAR8M9: 8-methyl-3-oxo-nonanoyl-ACPNADP+ oxidoreductase | 8-methyl-3-oxo-nonanoyl-ACP + H+ + NADPH ⇌ 8-methyl-3-hydroxy-nonanoyl-ACP + NADP+ | cytosol | 1.1.1.100 | HMPREF1049_RS02315 or HMPREF1049_RS06925 | -
3OAS80: 3-oxoacyl-[acyl-carrier-protein] synthase (n-C8:0) | H+ + Hexanoyl-ACP (n-C6:0ACP) + Malonyl-[acyl-carrier protein] → 3-Oxooctanoyl-[acyl-carrier protein] + acyl carrier protein + CO2 | cytosol | 2.3.1.41 | HMPREF1049_RS05880 and HMPREF1049_RS05895 | -
3OAR80: 3-oxoacyl-[acyl-carrier-protein] reductase (n-C8:0) | 3-Oxooctanoyl-[acyl-carrier protein] + H+ + NADPH ⇌ (R)-3-Hydroxyoctanoyl-[acyl-carrier protein] + NADP+ | cytosol | 1.1.1.100 | HMPREF1049_RS06925 or HMPREF1049_RS02315 | -
3OAS8M9: 8-methyl-nonanoyl-ACPmalonyl-[acyl-carrier-protein] C-acyltransferase (decarboxylating) | 8-methyl-nonanoyl-ACP + H+ + Malonyl-[acyl-carrier protein] → 10-methyl-3-oxo-undecanoyl-ACP + acyl carrier protein + CO2 | cytosol | 2.3.1.41 | HMPREF1049_RS05880 and HMPREF1049_RS05895 | -
3OAR10M11: 10-methyl-3-oxo-undecanoyl-ACPNADP+ oxidoreductase | 10-methyl-3-oxo-undecanoyl-ACP + H+ + NADPH ⇌ 10-methyl-3-hydroxy-undecanoyl-ACP + NADP+ | cytosol | 1.1.1.100 | HMPREF1049_RS02315 or HMPREF1049_RS06925 | -
KAS14: beta-ketoacyl-ACP synthase | Acetyl-ACP + H+ + Malonyl-[acyl-carrier protein] → acyl carrier protein + Acetoacetyl-ACP + CO2 | cytosol | 2.3.1.41 | HMPREF1049_RS05880 and HMPREF1049_RS05895 | -
3OAR40: 3-oxoacyl-[acyl-carrier-protein] reductase (n-C4:0) | Acetoacetyl-ACP + H+ + NADPH ⇌ (3R)-3-Hydroxyacyl-[acyl-carrier protein] + NADP+ | cytosol | 1.1.1.100 | HMPREF1049_RS06925 or HMPREF1049_RS02315 | -